Xylan Metabolism in an organism or community that the file does not name
Subsystem of JB_bin_30_pep (JianfengLiu1/Biohydrogen_GEMs_iMeta), a genome-scale metabolic model of an organism or community that the file does not name. It holds 3 reactions and 3 genes.
The model file names no subsystems; reactions are grouped by the subsystem or pathway that their identifiers have in BiGG, VMH, KEGG or MetaCyc, so a group may be only a fragment of its pathway.

reaction | equation | compartment | EC | gene rule | PMID
XYLOS2: Exo-xylosidase | 2 H2O + Xylotriose ⇌ 3 D-Xylose | cytosol | - | JB_bin_30_GM000723 or JB_bin_30_GM000779 | -
XYLOS3: Exo-xylosidase | H2O + Xylobiose ⇌ 2 D-Xylose | cytosol | - | JB_bin_30_GM000723 or JB_bin_30_GM000779 | -
XYLe: Xylanase (endo-acting) (extracellular) | H2O + Xylan (8 backbone units, 2 glcur side chain) → 2 Xylan (4 backbone units, 1 glcur side chain) | extracellular space | - | JB_bin_30_GM000612 | -

Genes: JB_bin_30_GM000723, JB_bin_30_GM000779, JB_bin_30_GM000612